Tyrosine metabolism in Streptococcus pyogenes M1 GAS
Subsystem of 160490.10 (emmamglass/PATHGENN), a genome-scale metabolic model of Streptococcus pyogenes M1 GAS. It holds 5 reactions and 3 genes.
The model file names no subsystems; reactions are grouped by the subsystem or pathway that their identifiers have in BiGG, VMH, KEGG or MetaCyc, so a group may be only a fragment of its pathway.
Identifiers like std:SPPN_10495 are KEGG genes, often of other species, which seem to stand in for this genome's matching genes.

- 3,4-Dihydroxymandelaldehyde + NADH + H+ <=> 3,4-Dihydroxyphenylethyleneglycol + NAD in the cytosol. 3,4-Dihydroxyphenylglycolaldehyde Reductase (EC 1.1.1.1), encoded by std:SPPN_10495 or spy:SPy_0044 or spz:M5005_Spy0039.
- 2 p-hydroxyphenylpyruvate + O2 => 2 4-Hydroxyphenylacetate + 2 CO2 in the cytosol. 4-Hydroxyphenylpyruvate:oxygen oxidoreductase (decarboxylating) (EC 1.2.3.13), no gene assigned.
- O2 + Homogentisate => 4-Maleylacetoacetate + H+ in the cytosol. Homogentisate:oxygen 1,2-oxidoreductase (decyclizing) (EC 1.13.11.5), no gene assigned.
- 4-Maleylacetoacetate <=> Fumarylacetoacetate in the cytosol. 4-Maleylacetoacetate cis-trans-isomerase (EC 5.2.1.2), no gene assigned.
- Fumarylacetoacetate + H2O => H+ + Fumarate + Acetoacetate in the cytosol. 4-Fumarylacetoacetate Fumarylhydrolase (EC 3.7.1.2), no gene assigned.